One subsystem of Abiotrophia defectiva ATCC 49176 (MrKort/sbml-glpk_converter), a genome-scale metabolic model of Abiotrophia defectiva ATCC 49176: 18 reactions and 4 genes.

reaction | equation | compartment | EC | gene rule | PMID
Hydrolysis of L-alanyl-L-aspartate | H2O + L-alanyl-L-aspartate ⇌ L-aspartate(1-) + L-alanine | cytosol | 3.4.11.23 | 592010.4.peg.618 or 592010.4.peg.2981 or 592010.4.peg.1612 or 592010.4.peg.1004 | -
Hydrolysis of L-alanyl-L-glutamine | H2O + L-alanyl-L-glutamine ⇌ L-alanine + L-glutamine | cytosol | 3.4.11.23 | 592010.4.peg.618 or 592010.4.peg.2981 or 592010.4.peg.1612 or 592010.4.peg.1004 | -
Hydrolysis of L-alanyl-L-glutamate | H2O + L-alanyl-L-glutamate ⇌ L-glutamate(1-) + L-alanine | cytosol | 3.4.11.23 | 592010.4.peg.618 or 592010.4.peg.2981 or 592010.4.peg.1612 or 592010.4.peg.1004 | -
Hydrolysis of L-alanylglycine | H2O + L-alanylglycine ⇌ Glycine + L-alanine | cytosol | 3.4.11.23 | 592010.4.peg.618 or 592010.4.peg.2981 or 592010.4.peg.1612 or 592010.4.peg.1004 | -
Hydrolysis of L-alanyl-L-histidine | H2O + L-alanyl-L-histidine ⇌ L-alanine + L-histidine | cytosol | 3.4.11.23 | 592010.4.peg.618 or 592010.4.peg.2981 or 592010.4.peg.1612 or 592010.4.peg.1004 | -
Hydrolysis of L-alanyl-L-leucine | H2O + L-alanyl-L-leucine ⇌ L-alanine + L-leucine | cytosol | 3.4.11.23 | 592010.4.peg.618 or 592010.4.peg.2981 or 592010.4.peg.1612 or 592010.4.peg.1004 | -
Hydrolysis of L-alanyl-L-threonine | H2O + L-alanyl-L-threonine ⇌ L-alanine + L-threonine | cytosol | 3.4.11.23 | 592010.4.peg.618 or 592010.4.peg.2981 or 592010.4.peg.1612 or 592010.4.peg.1004 | -
Hydrolysis of L-methionyl-L-alanine | H2O + L-methionyl-L-alanine ⇌ L-alanine + L-methionine | cytosol | 3.4.11.23 | 592010.4.peg.618 or 592010.4.peg.2981 or 592010.4.peg.1612 or 592010.4.peg.1004 | -
Hydrolysis of Glycyl-L-methionine | H2O + Glycyl-L-methionine ⇌ Glycine + L-methionine | cytosol | 3.4.11.23 | 592010.4.peg.618 or 592010.4.peg.2981 or 592010.4.peg.1612 or 592010.4.peg.1004 | -
Hydrolysis of Glycyl-L-asparagine | H2O + Glycyl-L-asparagine ⇌ Glycine + L-asparagine | cytosol | 3.4.11.23 | 592010.4.peg.618 or 592010.4.peg.2981 or 592010.4.peg.1612 or 592010.4.peg.1004 | -
Hydrolysis of Glycyl-L-aspartate | H2O + Glycyl-L-aspartate ⇌ Glycine + L-aspartate(1-) | cytosol | 3.4.11.23 | 592010.4.peg.618 or 592010.4.peg.2981 or 592010.4.peg.1612 or 592010.4.peg.1004 | -
Hydrolysis of Glycyl-L-glutamine | H2O + Glycyl-L-glutamine ⇌ Glycine + L-glutamine | cytosol | 3.4.11.23 | 592010.4.peg.618 or 592010.4.peg.2981 or 592010.4.peg.1612 or 592010.4.peg.1004 | -
Hydrolysis of Glycyl-L-glutamate | H2O + Glycyl-L-glutamate ⇌ L-glutamate(1-) + Glycine | cytosol | 3.4.11.23 | 592010.4.peg.618 or 592010.4.peg.2981 or 592010.4.peg.1612 or 592010.4.peg.1004 | -
hydrolysis of Glycylleucine in the small intestine for cellular uptake | H2O + Glycylleucine ⇌ Glycine + L-leucine | cytosol | 3.4.11.2 | 592010.4.peg.618 or 592010.4.peg.2981 or 592010.4.peg.1612 or 592010.4.peg.1004 | -
hydrolysis of glycylphenylalanine | H2O + Glycylphenylalanine ⇌ Glycine + L-phenylalanine | cytosol | 3.4.11.2, 3.4.13 | 592010.4.peg.618 or 592010.4.peg.2981 or 592010.4.peg.1612 or 592010.4.peg.1004 | -
hydrolysis of Prolylglycine in the small intestine for cellular uptake | H2O + Glycylproline ⇌ Glycine + L-proline | cytosol | 3.4.13.18 | 592010.4.peg.618 or 592010.4.peg.2981 or 592010.4.peg.1612 or 592010.4.peg.1004 | -
Hydrolysis of Glycyl-L-tyrosine | H2O + Glycyl-L-tyrosine ⇌ Glycine + L-tyrosine | cytosol | 3.4.11.23 | 592010.4.peg.618 or 592010.4.peg.2981 or 592010.4.peg.1612 or 592010.4.peg.1004 | -
Gly-Cys aminopeptidase | H2O + Gly-Cys → Glycine + L-cysteine | cytosol | - | 592010.4.peg.618 or 592010.4.peg.2981 or 592010.4.peg.1612 or 592010.4.peg.1004 | -

Subsystem: Peptide metabolism